Pathway: Thiamine metabolism - Methylosinus sp. 3S-1
KEGG pathway myss00730
Organism: Methylosinus sp. 3S-1 (Prokaryotes > Bacteria > Alphaproteobacteria > Methylosinus)
Genes are placed on KEGG's reference pathway by orthology. The organism may not use every step.
Only part of this genome's gene assignments is listed here.
Class: Metabolism > Metabolism of cofactors and vitamins

Reactions:
Thiamin monophosphate => Thiamin diphosphate. ATP + Thiamin monophosphate <=> ADP + Thiamin diphosphate (R00617, EC 2.7.4.16). Catalysed by thiamine-monophosphate kinase: thiL (Ms3S1_38500).
Glycine => Iminoglycine. Glycine + Oxygen <=> Iminoglycine + Hydrogen peroxide (R07463, EC 1.4.3.19). Catalysed by glycine oxidase: thiO (Ms3S1_28110).
